# Glycolysis / Gluconeogenesis - Staphylococcus aureus subsp. aureus JKD6008 (MRSA/VISA)
KEGG pathway suk00010
Organism: Staphylococcus aureus subsp. aureus JKD6008 (MRSA/VISA) (Prokaryotes > Bacteria > Bacilli > Staphylococcus)
Genes are placed on KEGG's reference pathway by orthology. The organism may not use every step.
Class: Metabolism > Carbohydrate metabolism

Glycolysis is the process of converting glucose into pyruvate and generating small amounts of ATP (energy) and NADH (reducing power). It is a central pathway that produces important precursor metabolites: six-carbon compounds of glucose-6P and fructose-6P and three-carbon compounds of glycerone-P, glyceraldehyde-3P, glycerate-3P, phosphoenolpyruvate, and pyruvate. Acetyl-CoA, another important precursor metabolite, is produced by oxidative decarboxylation of pyruvate. When the enzyme genes of this pathway are examined in completely sequenced genomes, the reaction steps of three-carbon compounds from glycerone-P to pyruvate form a conserved core module, which is found in almost all organisms and which sometimes contains operon structures in bacterial genomes. Gluconeogenesis is a synthesis pathway of glucose from noncarbohydrate precursors. It is essentially a reversal of glycolysis with minor variations of alternative paths.

Glycolysis (Embden-Meyerhof pathway), glucose => pyruvate (module M00001, complete in this genome)
Step 1: alpha-D-Glucose => alpha-D-Glucose 6-phosphate. ATP + alpha-D-Glucose <=> ADP + alpha-D-Glucose 6-phosphate (R01786, EC 2.7.1.2). Catalysed by glucokinase: glcK (SAA6008_01517).
Step 2: alpha-D-Glucose 6-phosphate <=> D-Fructose 6-phosphate (R13199, EC 5.3.1.9). Catalysed by glucose-6-phosphate isomerase: pgi (SAA6008_00915).
Step 3: D-Fructose 6-phosphate => D-Fructose 1,6-bisphosphate. ATP + D-Fructose 6-phosphate <=> ADP + D-Fructose 1,6-bisphosphate (R00756, EC 2.7.1.11). Catalysed by 6-phosphofructokinase 1: pfkA (SAA6008_01667).
Step 4: D-Fructose 1,6-bisphosphate <=> Glycerone phosphate + D-Glyceraldehyde 3-phosphate (R01068, EC 4.1.2.13). Catalysed by fructose-bisphosphate aldolase, class I: fdaB (SAA6008_02663); fructose-bisphosphate aldolase, class II: fbaA (SAA6008_02163).
Step 5: Glycerone phosphate <=> D-Glyceraldehyde 3-phosphate. D-Glyceraldehyde 3-phosphate <=> Glycerone phosphate (R01015, EC 5.3.1.1). Catalysed by triosephosphate isomerase (TIM): tpi (SAA6008_00789).
Step 6: D-Glyceraldehyde 3-phosphate <=> 3-Phospho-D-glyceroyl phosphate. D-Glyceraldehyde 3-phosphate + Orthophosphate + NAD+ <=> 3-Phospho-D-glyceroyl phosphate + NADH + H+ (R01061, EC 1.2.1.12, 1.2.1.59). Catalysed by glyceraldehyde 3-phosphate dehydrogenase (phosphorylating): gap (SAA6008_00787); glyceraldehyde-3-phosphate dehydrogenase (NAD(P)+) (phosphorylating): gapB (SAA6008_01654). Alternatively: D-Glyceraldehyde 3-phosphate + Orthophosphate + NADP+ <=> 3-Phospho-D-glyceroyl phosphate + NADPH + H+ (R01063, EC 1.2.1.59). Catalysed by glyceraldehyde-3-phosphate dehydrogenase (NAD(P)+) (phosphorylating): gapB.
Step 7: 3-Phospho-D-glyceroyl phosphate <=> 3-Phospho-D-glycerate. ATP + 3-Phospho-D-glycerate <=> ADP + 3-Phospho-D-glyceroyl phosphate (R01512, EC 2.7.2.3). Catalysed by phosphoglycerate kinase: pgk (SAA6008_00788).
Step 8: 3-Phospho-D-glycerate <=> 2-Phospho-D-glycerate. 2-Phospho-D-glycerate <=> 3-Phospho-D-glycerate (R01518, EC 5.4.2.11, 5.4.2.12). Catalysed by 2,3-bisphosphoglycerate-dependent phosphoglycerate mutase: SAA6008_00376, gpm (SAA6008_02457); 2,3-bisphosphoglycerate-independent phosphoglycerate mutase: pgm (SAA6008_00790).
Step 9: 2-Phospho-D-glycerate <=> Phosphoenolpyruvate. 2-Phospho-D-glycerate <=> Phosphoenolpyruvate + H2O (R00658, EC 4.2.1.11). Catalysed by enolase 1/2/3: eno (SAA6008_00791).
Step 10: Phosphoenolpyruvate => Pyruvate. ATP + Pyruvate <=> ADP + Phosphoenolpyruvate (R00200, EC 2.7.1.40). Catalysed by pyruvate kinase: pykA (SAA6008_01666).

Pyruvate oxidation, pyruvate => acetyl-CoA (module M00307, complete in this genome)
Step 1: Pyruvate + Thiamin diphosphate => 2-(alpha-Hydroxyethyl)thiamine diphosphate. Pyruvate + Thiamin diphosphate <=> 2-(alpha-Hydroxyethyl)thiamine diphosphate + CO2 (R00014, EC 1.2.4.1). Catalysed by pyruvate dehydrogenase E1 component subunit alpha: pdhA (SAA6008_01048); pyruvate dehydrogenase E1 component subunit beta: pdhB (SAA6008_01049).
Step 2: 2-(alpha-Hydroxyethyl)thiamine diphosphate + Enzyme N6-(lipoyl)lysine <=> [Dihydrolipoyllysine-residue acetyltransferase] S-acetyldihydrolipoyllysine + Thiamin diphosphate (R03270, EC 1.2.4.1). Catalysed by pyruvate dehydrogenase E1 component subunit alpha: pdhA; pyruvate dehydrogenase E1 component subunit beta: pdhB.
Step 3: [Dihydrolipoyllysine-residue acetyltransferase] S-acetyldihydrolipoyllysine <=> Acetyl-CoA + Enzyme N6-(dihydrolipoyl)lysine. Acetyl-CoA + Enzyme N6-(dihydrolipoyl)lysine <=> CoA + [Dihydrolipoyllysine-residue acetyltransferase] S-acetyldihydrolipoyllysine (R02569, EC 2.3.1.12). Catalysed by pyruvate dehydrogenase E2 component (dihydrolipoyllysine-residue acetyltransferase): pdhC (SAA6008_01050).
  Alternative to steps 1-3: Pyruvate => Acetyl-CoA. Pyruvate + CoA + NAD+ <=> Acetyl-CoA + CO2 + NADH + H+ (R00209, EC 1.2.1.104). Catalysed by pyruvate dehydrogenase E1 component subunit alpha: pdhA; pyruvate dehydrogenase E1 component subunit beta: pdhB; dihydrolipoyl dehydrogenase: pdhD (SAA6008_01051), lpdA (SAA6008_01488); pyruvate dehydrogenase E2 component (dihydrolipoyllysine-residue acetyltransferase): pdhC. Alternatively: 2 Reduced ferredoxin + Acetyl-CoA + CO2 + 2 H+ <=> 2 Oxidized ferredoxin + Pyruvate + CoA (R01196, EC 1.2.7.11). Catalysed by 2-oxoglutarate/2-oxoacid ferredoxin oxidoreductase subunit alpha: porA (SAA6008_01244); 2-oxoglutarate/2-oxoacid ferredoxin oxidoreductase subunit beta: porB (SAA6008_01245).
Step 4: Enzyme N6-(dihydrolipoyl)lysine <=> Enzyme N6-(lipoyl)lysine. Enzyme N6-(dihydrolipoyl)lysine + NAD+ <=> Enzyme N6-(lipoyl)lysine + NADH + H+ (R07618, EC 1.8.1.4). Catalysed by dihydrolipoyl dehydrogenase: pdhD, lpdA.

Further reactions
  Oxaloacetate => Phosphoenolpyruvate. ATP + Oxaloacetate <=> ADP + Phosphoenolpyruvate + CO2 (R00341, EC 4.1.1.49). Catalysed by phosphoenolpyruvate carboxykinase (ATP): pckA (SAA6008_01766).
  alpha-D-Glucose <=> beta-D-Glucose (R01602, EC 5.1.3.3). Catalysed by aldose 1-epimerase: galM (SAA6008_02376).
  beta-D-Glucose => beta-D-Glucose 6-phosphate. ATP + beta-D-Glucose <=> ADP + beta-D-Glucose 6-phosphate (R01600, EC 2.7.1.2). Catalysed by glucokinase: glcK.
  alpha-D-Glucose 6-phosphate <=> beta-D-Glucose 6-phosphate (R02739, EC 5.3.1.9). Catalysed by glucose-6-phosphate isomerase: pgi.
  alpha-D-Glucose 6-phosphate <=> beta-D-Fructose 6-phosphate (R02740, EC 5.3.1.9). Catalysed by glucose-6-phosphate isomerase: pgi.
  Acetate => Acetyl-CoA. ATP + Acetate + CoA <=> AMP + Diphosphate + Acetyl-CoA (R00235, EC 6.2.1.1). Catalysed by acetyl-CoA synthetase: acsA (SAA6008_01703), acsA2 (SAA6008_02666).
  Acetaldehyde <=> Acetate. Acetaldehyde + NAD+ + H2O <=> Acetate + NADH + H+ (R00710, EC 1.2.1.3). Catalysed by aldehyde dehydrogenase (NAD+): SAA6008_00145, aldA (SAA6008_02160).
  (S)-Lactate <=> Pyruvate. (S)-Lactate + NAD+ <=> Pyruvate + NADH + H+ (R00703, EC 1.1.1.27). Catalysed by L-lactate dehydrogenase: ldh (SAA6008_00211), ldh2 (SAA6008_02659).
  Ethanol <=> Acetaldehyde. Ethanol + NAD+ <=> Acetaldehyde + NADH + H+ (R00754, EC 1.1.1.1). Catalysed by acetaldehyde dehydrogenase / alcohol dehydrogenase: adhE (SAA6008_00126); alcohol dehydrogenase, propanol-preferring: SAA6008_00623.
  D-Glucose 1-phosphate <=> alpha-D-Glucose 6-phosphate (R00959, EC 5.4.2.2). Catalysed by phosphoglucomutase: manB (SAA6008_02527).
  D-Glucose => alpha-D-Glucose 6-phosphate. Protein N(pi)-phospho-L-histidine + D-Glucose <=> Protein histidine + alpha-D-Glucose 6-phosphate (R02738, EC 2.7.1.199). Catalysed by sugar PTS system EIIA component: crr (SAA6008_01390); glucose PTS system EIICBA or EIICB component: SAA6008_00168, SAA6008_02575.
  Salicin => Salicin 6-phosphate. Protein N(pi)-phospho-L-histidine + Salicin <=> Protein histidine + Salicin 6-phosphate (R04394, EC 2.7.1.-). Catalysed by sugar PTS system EIIA component: crr.
  Salicin 6-phosphate => beta-D-Glucose 6-phosphate. Salicin 6-phosphate + H2O <=> Salicyl alcohol + beta-D-Glucose 6-phosphate (R05134, EC 3.2.1.86). Catalysed by 6-phospho-beta-glucosidase: bglA (SAA6008_00241).
  Arbutin => Arbutin 6-phosphate. Protein N(pi)-phospho-L-histidine + Arbutin <=> Protein histidine + Arbutin 6-phosphate (R05132, EC 2.7.1.-). Catalysed by sugar PTS system EIIA component: crr.
  Arbutin 6-phosphate => beta-D-Glucose 6-phosphate. Arbutin 6-phosphate + H2O <=> Hydroquinone + beta-D-Glucose 6-phosphate (R05133, EC 3.2.1.86). Catalysed by 6-phospho-beta-glucosidase: bglA.

Compounds on the reference map, across all species
Pyruvate; Acetyl-CoA; D-Glucose; Acetate; Oxaloacetate; Thiamin diphosphate; Phosphoenolpyruvate; Acetaldehyde; D-Fructose 6-phosphate; D-Glucose 1-phosphate; Glycerone phosphate; D-Glyceraldehyde 3-phosphate; (S)-Lactate; 3-Phospho-D-glycerate; beta-D-Glucose; 3-Phospho-D-glyceroyl phosphate; alpha-D-Glucose; D-Fructose 1,6-bisphosphate; Ethanol; 2-Phospho-D-glycerate; alpha-D-Glucose 6-phosphate; 2,3-Bisphospho-D-glycerate; beta-D-Glucose 6-phosphate; Salicin; 2-(alpha-Hydroxyethyl)thiamine diphosphate; Arbutin; Arbutin 6-phosphate; Salicin 6-phosphate; Enzyme N6-(lipoyl)lysine; Enzyme N6-(dihydrolipoyl)lysine; [Dihydrolipoyllysine-residue acetyltransferase] S-acetyldihydrolipoyllysine

Modules complete in this genome
  Glycolysis, core module involving three-carbon compounds (M00002)
  Glycolysis (Embden-Meyerhof pathway), glucose => pyruvate (M00001)
  Pyruvate oxidation, pyruvate => acetyl-CoA (M00307)

Related pathways
  Citrate cycle (TCA cycle); Pentose phosphate pathway; Starch and sucrose metabolism; Pyruvate metabolism; Propanoate metabolism; Carbon fixation by Calvin cycle
